One subsystem of iTri101 (Robaina/cgem_galapagos), a genome-scale metabolic model of an organism or community that the file does not name: 3 reactions and 4 genes.

1. L-Leucine:2-oxoglutarate aminotransferase, EC 2.6.1.42, 2.6.1.6, 2.6.1.67
   L-Glutamate + 4-methyl-2-oxopentanoate <=> 2-Oxoglutarate + L-Leucine  (cytosol)
   Genes: Tery_4094 and Tery_0889

2. 2-Isopropylmalate hydro-lyase, EC 4.2.1.33
   2-Isopropylmalate <=> H2O + 2-Isopropylmaleate  (cytosol)
   Genes: Tery_1041 and Tery_2728

3. 3-Isopropylmalate hydro-lyase, EC 4.2.1.33
   3-Isopropylmalate <=> H2O + 2-Isopropylmaleate  (cytosol)
   Genes: Tery_1041 and Tery_2728

Genes: Tery_4094, Tery_0889, Tery_1041, Tery_2728

Subsystem: Leucine Metabolism